modelKMX_COL (edkerk/pcSecYeastSpecies): Exchange and demand reactions (part 3 of 7)
Organism: an organism or community that the file does not name
10906 reactions.

Boundary reactions, cytoplasm, leaves the system: r 1316 1 fwd complex; r 1316 1 rvs complex; r 1316 2 fwd complex; r 1316 2 rvs complex; r 1317 1 fwd complex; r 1317 1 rvs complex; r 1317 2 fwd complex; r 1317 2 rvs complex; r 1318 1 complex; r 1318 10 complex; r 1318 11 complex; r 1318 12 complex; r 1318 13 complex; r 1318 14 complex; r 1318 15 complex; r 1318 16 complex; r 1318 17 complex; r 1318 18 complex; r 1318 19 complex; r 1318 2 complex; r 1318 20 complex; r 1318 21 complex; r 1318 22 complex; r 1318 23 complex; r 1318 24 complex; r 1318 25 complex; r 1318 26 complex; r 1318 27 complex; r 1318 28 complex; r 1318 29 complex; r 1318 3 complex; r 1318 4 complex; r 1318 5 complex; r 1318 6 complex; r 1318 7 complex; r 1318 8 complex; r 1318 9 complex; r 1319 10 fwd complex; r 1319 10 rvs complex; r 1319 11 fwd complex; r 1319 11 rvs complex; r 1319 12 fwd complex; r 1319 12 rvs complex; r 1319 13 fwd complex; r 1319 13 rvs complex; r 1319 14 fwd complex; r 1319 14 rvs complex; r 1319 15 fwd complex; r 1319 15 rvs complex; r 1319 16 fwd complex; r 1319 16 rvs complex; r 1319 17 fwd complex; r 1319 17 rvs complex; r 1319 18 fwd complex; r 1319 18 rvs complex; r 1319 19 fwd complex; r 1319 19 rvs complex; r 1319 1 fwd complex; r 1319 1 rvs complex; r 1319 20 fwd complex; r 1319 20 rvs complex; r 1319 21 fwd complex; r 1319 21 rvs complex; r 1319 22 fwd complex; r 1319 22 rvs complex; r 1319 23 fwd complex; r 1319 23 rvs complex; r 1319 24 fwd complex; r 1319 24 rvs complex; r 1319 25 fwd complex; r 1319 25 rvs complex; r 1319 26 fwd complex; r 1319 26 rvs complex; r 1319 27 fwd complex; r 1319 27 rvs complex; r 1319 28 fwd complex; r 1319 28 rvs complex; r 1319 29 fwd complex; r 1319 29 rvs complex; r 1319 2 fwd complex; r 1319 2 rvs complex; r 1319 3 fwd complex; r 1319 3 rvs complex; r 1319 4 fwd complex; r 1319 4 rvs complex; r 1319 5 fwd complex; r 1319 5 rvs complex; r 1319 6 fwd complex; r 1319 6 rvs complex; r 1319 7 fwd complex; r 1319 7 rvs complex; r 1319 8 fwd complex; r 1319 8 rvs complex; r 1319 9 fwd complex; r 1319 9 rvs complex; r 1320 1 complex; r 1320 2 complex; r 1320 3 complex; r 1320 4 complex; r 1320 5 complex; r 1320 6 complex; r 1321 10 fwd complex; r 1321 10 rvs complex; r 1321 11 fwd complex; r 1321 11 rvs complex; r 1321 12 fwd complex; r 1321 12 rvs complex; r 1321 13 fwd complex; r 1321 13 rvs complex; r 1321 14 fwd complex; r 1321 14 rvs complex; r 1321 15 fwd complex; r 1321 15 rvs complex; r 1321 16 fwd complex; r 1321 16 rvs complex; r 1321 17 fwd complex; r 1321 17 rvs complex; r 1321 18 fwd complex; r 1321 18 rvs complex; r 1321 19 fwd complex; r 1321 19 rvs complex; r 1321 1 fwd complex; r 1321 1 rvs complex; r 1321 20 fwd complex; r 1321 20 rvs complex; r 1321 21 fwd complex; r 1321 21 rvs complex; r 1321 22 fwd complex; r 1321 22 rvs complex; r 1321 23 fwd complex; r 1321 23 rvs complex; r 1321 24 fwd complex; r 1321 24 rvs complex; r 1321 25 fwd complex; r 1321 25 rvs complex; r 1321 2 fwd complex; r 1321 2 rvs complex; r 1321 3 fwd complex; r 1321 3 rvs complex; r 1321 4 fwd complex; r 1321 4 rvs complex; r 1321 5 fwd complex; r 1321 5 rvs complex; r 1321 6 fwd complex; r 1321 6 rvs complex; r 1321 7 fwd complex; r 1321 7 rvs complex; r 1321 8 fwd complex; r 1321 8 rvs complex; r 1321 9 fwd complex.

Boundary reactions, cytoplasm, leaves the system: r 1321 9 rvs complex; r 1322 1 complex; r 1322 10 complex; r 1322 11 complex; r 1322 12 complex; r 1322 13 complex; r 1322 14 complex; r 1322 15 complex; r 1322 2 complex; r 1322 3 complex; r 1322 4 complex; r 1322 5 complex; r 1322 6 complex; r 1322 7 complex; r 1322 8 complex; r 1322 9 complex; r 1323 10 fwd complex; r 1323 10 rvs complex; r 1323 11 fwd complex; r 1323 11 rvs complex; r 1323 12 fwd complex; r 1323 12 rvs complex; r 1323 13 fwd complex; r 1323 13 rvs complex; r 1323 14 fwd complex; r 1323 14 rvs complex; r 1323 15 fwd complex; r 1323 15 rvs complex; r 1323 16 fwd complex; r 1323 16 rvs complex; r 1323 17 fwd complex; r 1323 17 rvs complex; r 1323 18 fwd complex; r 1323 18 rvs complex; r 1323 19 fwd complex; r 1323 19 rvs complex; r 1323 1 fwd complex; r 1323 1 rvs complex; r 1323 20 fwd complex; r 1323 20 rvs complex; r 1323 21 fwd complex; r 1323 21 rvs complex; r 1323 22 fwd complex; r 1323 22 rvs complex; r 1323 23 fwd complex; r 1323 23 rvs complex; r 1323 24 fwd complex; r 1323 24 rvs complex; r 1323 25 fwd complex; r 1323 25 rvs complex; r 1323 2 fwd complex; r 1323 2 rvs complex; r 1323 3 fwd complex; r 1323 3 rvs complex; r 1323 4 fwd complex; r 1323 4 rvs complex; r 1323 5 fwd complex; r 1323 5 rvs complex; r 1323 6 fwd complex; r 1323 6 rvs complex; r 1323 7 fwd complex; r 1323 7 rvs complex; r 1323 8 fwd complex; r 1323 8 rvs complex; r 1323 9 fwd complex; r 1323 9 rvs complex; r 1324 10 fwd complex; r 1324 10 rvs complex; r 1324 11 fwd complex; r 1324 11 rvs complex; r 1324 12 fwd complex; r 1324 12 rvs complex; r 1324 13 fwd complex; r 1324 13 rvs complex; r 1324 14 fwd complex; r 1324 14 rvs complex; r 1324 15 fwd complex; r 1324 15 rvs complex; r 1324 16 fwd complex; r 1324 16 rvs complex; r 1324 17 fwd complex; r 1324 17 rvs complex; r 1324 18 fwd complex; r 1324 18 rvs complex; r 1324 19 fwd complex; r 1324 19 rvs complex; r 1324 1 fwd complex; r 1324 1 rvs complex; r 1324 20 fwd complex; r 1324 20 rvs complex; r 1324 21 fwd complex; r 1324 21 rvs complex; r 1324 22 fwd complex; r 1324 22 rvs complex; r 1324 23 fwd complex; r 1324 23 rvs complex; r 1324 24 fwd complex; r 1324 24 rvs complex; r 1324 25 fwd complex; r 1324 25 rvs complex; r 1324 2 fwd complex; r 1324 2 rvs complex; r 1324 3 fwd complex; r 1324 3 rvs complex; r 1324 4 fwd complex; r 1324 4 rvs complex; r 1324 5 fwd complex; r 1324 5 rvs complex; r 1324 6 fwd complex; r 1324 6 rvs complex; r 1324 7 fwd complex; r 1324 7 rvs complex; r 1324 8 fwd complex; r 1324 8 rvs complex; r 1324 9 fwd complex; r 1324 9 rvs complex; r 1325 complex; r 1326 10 fwd complex; r 1326 10 rvs complex; r 1326 11 fwd complex; r 1326 11 rvs complex; r 1326 12 fwd complex; r 1326 12 rvs complex; r 1326 13 fwd complex; r 1326 13 rvs complex; r 1326 14 fwd complex; r 1326 14 rvs complex; r 1326 15 fwd complex; r 1326 15 rvs complex; r 1326 1 fwd complex; r 1326 1 rvs complex; r 1326 2 fwd complex; r 1326 2 rvs complex; r 1326 3 fwd complex; r 1326 3 rvs complex; r 1326 4 fwd complex; r 1326 4 rvs complex; r 1326 5 fwd complex; r 1326 5 rvs complex; r 1326 6 fwd complex; r 1326 6 rvs complex; r 1326 7 fwd complex; r 1326 7 rvs complex; r 1326 8 fwd complex; r 1326 8 rvs complex; r 1326 9 fwd complex; r 1326 9 rvs complex; r 1327 1 complex; r 1327 10 complex; r 1327 11 complex.

Boundary reactions, cytoplasm, leaves the system: r 1327 12 complex; r 1327 13 complex; r 1327 14 complex; r 1327 15 complex; r 1327 16 complex; r 1327 17 complex; r 1327 18 complex; r 1327 19 complex; r 1327 2 complex; r 1327 20 complex; r 1327 21 complex; r 1327 22 complex; r 1327 23 complex; r 1327 24 complex; r 1327 25 complex; r 1327 26 complex; r 1327 27 complex; r 1327 28 complex; r 1327 29 complex; r 1327 3 complex; r 1327 4 complex; r 1327 5 complex; r 1327 6 complex; r 1327 7 complex; r 1327 8 complex; r 1327 9 complex; r 1328 complex; r 1329 1 complex; r 1329 2 complex; r 1329 3 complex; r 1329 4 complex; r 1329 5 complex; r 1329 6 complex; r 1330 1 complex; r 1330 10 complex; r 1330 11 complex; r 1330 12 complex; r 1330 13 complex; r 1330 14 complex; r 1330 15 complex; r 1330 16 complex; r 1330 17 complex; r 1330 18 complex; r 1330 19 complex; r 1330 2 complex; r 1330 20 complex; r 1330 21 complex; r 1330 22 complex; r 1330 23 complex; r 1330 24 complex; r 1330 25 complex; r 1330 26 complex; r 1330 27 complex; r 1330 28 complex; r 1330 29 complex; r 1330 3 complex; r 1330 4 complex; r 1330 5 complex; r 1330 6 complex; r 1330 7 complex; r 1330 8 complex; r 1330 9 complex; r 1331 10 fwd complex; r 1331 10 rvs complex; r 1331 11 fwd complex; r 1331 11 rvs complex; r 1331 12 fwd complex; r 1331 12 rvs complex; r 1331 13 fwd complex; r 1331 13 rvs complex; r 1331 14 fwd complex; r 1331 14 rvs complex; r 1331 15 fwd complex; r 1331 15 rvs complex; r 1331 16 fwd complex; r 1331 16 rvs complex; r 1331 17 fwd complex; r 1331 17 rvs complex; r 1331 18 fwd complex; r 1331 18 rvs complex; r 1331 19 fwd complex; r 1331 19 rvs complex; r 1331 1 fwd complex; r 1331 1 rvs complex; r 1331 20 fwd complex; r 1331 20 rvs complex; r 1331 21 fwd complex; r 1331 21 rvs complex; r 1331 22 fwd complex; r 1331 22 rvs complex; r 1331 23 fwd complex; r 1331 23 rvs complex; r 1331 24 fwd complex; r 1331 24 rvs complex; r 1331 25 fwd complex; r 1331 25 rvs complex; r 1331 2 fwd complex; r 1331 2 rvs complex; r 1331 3 fwd complex; r 1331 3 rvs complex; r 1331 4 fwd complex; r 1331 4 rvs complex; r 1331 5 fwd complex; r 1331 5 rvs complex; r 1331 6 fwd complex; r 1331 6 rvs complex; r 1331 7 fwd complex; r 1331 7 rvs complex; r 1331 8 fwd complex; r 1331 8 rvs complex; r 1331 9 fwd complex; r 1331 9 rvs complex; r 1332 1 complex; r 1332 10 complex; r 1332 11 complex; r 1332 12 complex; r 1332 13 complex; r 1332 14 complex; r 1332 15 complex; r 1332 16 complex; r 1332 17 complex; r 1332 18 complex; r 1332 19 complex; r 1332 2 complex; r 1332 20 complex; r 1332 21 complex; r 1332 22 complex; r 1332 23 complex; r 1332 24 complex; r 1332 3 complex; r 1332 4 complex; r 1332 5 complex; r 1332 6 complex; r 1332 7 complex; r 1332 8 complex; r 1332 9 complex; r 1333 1 complex; r 1333 2 complex; r 1334 10 fwd complex; r 1334 10 rvs complex; r 1334 11 fwd complex; r 1334 11 rvs complex; r 1334 12 fwd complex; r 1334 12 rvs complex; r 1334 13 fwd complex; r 1334 13 rvs complex; r 1334 14 fwd complex; r 1334 14 rvs complex; r 1334 15 fwd complex; r 1334 15 rvs complex.

Boundary reactions, cytoplasm, leaves the system: r 1334 16 fwd complex; r 1334 16 rvs complex; r 1334 17 fwd complex; r 1334 17 rvs complex; r 1334 18 fwd complex; r 1334 18 rvs complex; r 1334 19 fwd complex; r 1334 19 rvs complex; r 1334 1 fwd complex; r 1334 1 rvs complex; r 1334 20 fwd complex; r 1334 20 rvs complex; r 1334 21 fwd complex; r 1334 21 rvs complex; r 1334 22 fwd complex; r 1334 22 rvs complex; r 1334 23 fwd complex; r 1334 23 rvs complex; r 1334 24 fwd complex; r 1334 24 rvs complex; r 1334 25 fwd complex; r 1334 25 rvs complex; r 1334 2 fwd complex; r 1334 2 rvs complex; r 1334 3 fwd complex; r 1334 3 rvs complex; r 1334 4 fwd complex; r 1334 4 rvs complex; r 1334 5 fwd complex; r 1334 5 rvs complex; r 1334 6 fwd complex; r 1334 6 rvs complex; r 1334 7 fwd complex; r 1334 7 rvs complex; r 1334 8 fwd complex; r 1334 8 rvs complex; r 1334 9 fwd complex; r 1334 9 rvs complex; r 1335 10 fwd complex; r 1335 10 rvs complex; r 1335 11 fwd complex; r 1335 11 rvs complex; r 1335 12 fwd complex; r 1335 12 rvs complex; r 1335 13 fwd complex; r 1335 13 rvs complex; r 1335 14 fwd complex; r 1335 14 rvs complex; r 1335 15 fwd complex; r 1335 15 rvs complex; r 1335 16 fwd complex; r 1335 16 rvs complex; r 1335 17 fwd complex; r 1335 17 rvs complex; r 1335 18 fwd complex; r 1335 18 rvs complex; r 1335 19 fwd complex; r 1335 19 rvs complex; r 1335 1 fwd complex; r 1335 1 rvs complex; r 1335 20 fwd complex; r 1335 20 rvs complex; r 1335 21 fwd complex; r 1335 21 rvs complex; r 1335 22 fwd complex; r 1335 22 rvs complex; r 1335 23 fwd complex; r 1335 23 rvs complex; r 1335 24 fwd complex; r 1335 24 rvs complex; r 1335 25 fwd complex; r 1335 25 rvs complex; r 1335 2 fwd complex; r 1335 2 rvs complex; r 1335 3 fwd complex; r 1335 3 rvs complex; r 1335 4 fwd complex; r 1335 4 rvs complex; r 1335 5 fwd complex; r 1335 5 rvs complex; r 1335 6 fwd complex; r 1335 6 rvs complex; r 1335 7 fwd complex; r 1335 7 rvs complex; r 1335 8 fwd complex; r 1335 8 rvs complex; r 1335 9 fwd complex; r 1335 9 rvs complex; r 1336 10 fwd complex; r 1336 10 rvs complex; r 1336 11 fwd complex; r 1336 11 rvs complex; r 1336 12 fwd complex; r 1336 12 rvs complex; r 1336 13 fwd complex; r 1336 13 rvs complex; r 1336 14 fwd complex; r 1336 14 rvs complex; r 1336 15 fwd complex; r 1336 15 rvs complex; r 1336 16 fwd complex; r 1336 16 rvs complex; r 1336 17 fwd complex; r 1336 17 rvs complex; r 1336 18 fwd complex; r 1336 18 rvs complex; r 1336 19 fwd complex; r 1336 19 rvs complex; r 1336 1 fwd complex; r 1336 1 rvs complex; r 1336 20 fwd complex; r 1336 20 rvs complex; r 1336 21 fwd complex; r 1336 21 rvs complex; r 1336 22 fwd complex; r 1336 22 rvs complex; r 1336 23 fwd complex; r 1336 23 rvs complex; r 1336 24 fwd complex; r 1336 24 rvs complex; r 1336 25 fwd complex; r 1336 25 rvs complex; r 1336 2 fwd complex; r 1336 2 rvs complex; r 1336 3 fwd complex; r 1336 3 rvs complex; r 1336 4 fwd complex; r 1336 4 rvs complex; r 1336 5 fwd complex; r 1336 5 rvs complex; r 1336 6 fwd complex; r 1336 6 rvs complex; r 1336 7 fwd complex; r 1336 7 rvs complex; r 1336 8 fwd complex; r 1336 8 rvs complex; r 1336 9 fwd complex; r 1336 9 rvs complex; r 1337 10 fwd complex; r 1337 10 rvs complex; r 1337 11 fwd complex; r 1337 11 rvs complex; r 1337 12 fwd complex; r 1337 12 rvs complex; r 1337 13 fwd complex; r 1337 13 rvs complex; r 1337 14 fwd complex; r 1337 14 rvs complex; r 1337 15 fwd complex; r 1337 15 rvs complex.

Boundary reactions, cytoplasm, leaves the system: r 1337 16 fwd complex; r 1337 16 rvs complex; r 1337 17 fwd complex; r 1337 17 rvs complex; r 1337 18 fwd complex; r 1337 18 rvs complex; r 1337 19 fwd complex; r 1337 19 rvs complex; r 1337 1 fwd complex; r 1337 1 rvs complex; r 1337 20 fwd complex; r 1337 20 rvs complex; r 1337 21 fwd complex; r 1337 21 rvs complex; r 1337 22 fwd complex; r 1337 22 rvs complex; r 1337 23 fwd complex; r 1337 23 rvs complex; r 1337 24 fwd complex; r 1337 24 rvs complex; r 1337 25 fwd complex; r 1337 25 rvs complex; r 1337 2 fwd complex; r 1337 2 rvs complex; r 1337 3 fwd complex; r 1337 3 rvs complex; r 1337 4 fwd complex; r 1337 4 rvs complex; r 1337 5 fwd complex; r 1337 5 rvs complex; r 1337 6 fwd complex; r 1337 6 rvs complex; r 1337 7 fwd complex; r 1337 7 rvs complex; r 1337 8 fwd complex; r 1337 8 rvs complex; r 1337 9 fwd complex; r 1337 9 rvs complex; r 1338 10 fwd complex; r 1338 10 rvs complex; r 1338 11 fwd complex; r 1338 11 rvs complex; r 1338 12 fwd complex; r 1338 12 rvs complex; r 1338 13 fwd complex; r 1338 13 rvs complex; r 1338 14 fwd complex; r 1338 14 rvs complex; r 1338 15 fwd complex; r 1338 15 rvs complex; r 1338 16 fwd complex; r 1338 16 rvs complex; r 1338 17 fwd complex; r 1338 17 rvs complex; r 1338 18 fwd complex; r 1338 18 rvs complex; r 1338 19 fwd complex; r 1338 19 rvs complex; r 1338 1 fwd complex; r 1338 1 rvs complex; r 1338 20 fwd complex; r 1338 20 rvs complex; r 1338 21 fwd complex; r 1338 21 rvs complex; r 1338 22 fwd complex; r 1338 22 rvs complex; r 1338 23 fwd complex; r 1338 23 rvs complex; r 1338 24 fwd complex; r 1338 24 rvs complex; r 1338 25 fwd complex; r 1338 25 rvs complex; r 1338 2 fwd complex; r 1338 2 rvs complex; r 1338 3 fwd complex; r 1338 3 rvs complex; r 1338 4 fwd complex; r 1338 4 rvs complex; r 1338 5 fwd complex; r 1338 5 rvs complex; r 1338 6 fwd complex; r 1338 6 rvs complex; r 1338 7 fwd complex; r 1338 7 rvs complex; r 1338 8 fwd complex; r 1338 8 rvs complex; r 1338 9 fwd complex; r 1338 9 rvs complex; r 1339 10 fwd complex; r 1339 10 rvs complex; r 1339 11 fwd complex; r 1339 11 rvs complex; r 1339 12 fwd complex; r 1339 12 rvs complex; r 1339 13 fwd complex; r 1339 13 rvs complex; r 1339 14 fwd complex; r 1339 14 rvs complex; r 1339 15 fwd complex; r 1339 15 rvs complex; r 1339 16 fwd complex; r 1339 16 rvs complex; r 1339 17 fwd complex; r 1339 17 rvs complex; r 1339 18 fwd complex; r 1339 18 rvs complex; r 1339 19 fwd complex; r 1339 19 rvs complex; r 1339 1 fwd complex; r 1339 1 rvs complex; r 1339 20 fwd complex; r 1339 20 rvs complex; r 1339 21 fwd complex; r 1339 21 rvs complex; r 1339 22 fwd complex; r 1339 22 rvs complex; r 1339 23 fwd complex; r 1339 23 rvs complex; r 1339 24 fwd complex; r 1339 24 rvs complex; r 1339 25 fwd complex; r 1339 25 rvs complex; r 1339 2 fwd complex; r 1339 2 rvs complex; r 1339 3 fwd complex; r 1339 3 rvs complex; r 1339 4 fwd complex; r 1339 4 rvs complex; r 1339 5 fwd complex; r 1339 5 rvs complex; r 1339 6 fwd complex; r 1339 6 rvs complex; r 1339 7 fwd complex; r 1339 7 rvs complex; r 1339 8 fwd complex; r 1339 8 rvs complex; r 1339 9 fwd complex; r 1339 9 rvs complex; r 1340 1 complex; r 1340 10 complex; r 1340 11 complex; r 1340 12 complex; r 1340 13 complex; r 1340 14 complex; r 1340 15 complex; r 1340 16 complex; r 1340 2 complex; r 1340 3 complex; r 1340 4 complex; r 1340 5 complex.

Boundary reactions, cytoplasm, leaves the system: r 1340 6 complex; r 1340 7 complex; r 1340 8 complex; r 1340 9 complex; r 1341 1 fwd complex; r 1341 1 rvs complex; r 1341 2 fwd complex; r 1341 2 rvs complex; r 1342 1 complex; r 1342 10 complex; r 1342 11 complex; r 1342 12 complex; r 1342 13 complex; r 1342 14 complex; r 1342 15 complex; r 1342 16 complex; r 1342 17 complex; r 1342 18 complex; r 1342 19 complex; r 1342 2 complex; r 1342 20 complex; r 1342 21 complex; r 1342 22 complex; r 1342 23 complex; r 1342 24 complex; r 1342 25 complex; r 1342 26 complex; r 1342 27 complex; r 1342 28 complex; r 1342 29 complex; r 1342 3 complex; r 1342 4 complex; r 1342 5 complex; r 1342 6 complex; r 1342 7 complex; r 1342 8 complex; r 1342 9 complex; r 1343 10 fwd complex; r 1343 10 rvs complex; r 1343 11 fwd complex; r 1343 11 rvs complex; r 1343 12 fwd complex; r 1343 12 rvs complex; r 1343 13 fwd complex; r 1343 13 rvs complex; r 1343 14 fwd complex; r 1343 14 rvs complex; r 1343 15 fwd complex; r 1343 15 rvs complex; r 1343 16 fwd complex; r 1343 16 rvs complex; r 1343 17 fwd complex; r 1343 17 rvs complex; r 1343 18 fwd complex; r 1343 18 rvs complex; r 1343 19 fwd complex; r 1343 19 rvs complex; r 1343 1 fwd complex; r 1343 1 rvs complex; r 1343 20 fwd complex; r 1343 20 rvs complex; r 1343 21 fwd complex; r 1343 21 rvs complex; r 1343 22 fwd complex; r 1343 22 rvs complex; r 1343 23 fwd complex; r 1343 23 rvs complex; r 1343 24 fwd complex; r 1343 24 rvs complex; r 1343 25 fwd complex; r 1343 25 rvs complex; r 1343 2 fwd complex; r 1343 2 rvs complex; r 1343 3 fwd complex; r 1343 3 rvs complex; r 1343 4 fwd complex; r 1343 4 rvs complex; r 1343 5 fwd complex; r 1343 5 rvs complex; r 1343 6 fwd complex; r 1343 6 rvs complex; r 1343 7 fwd complex; r 1343 7 rvs complex; r 1343 8 fwd complex; r 1343 8 rvs complex; r 1343 9 fwd complex; r 1343 9 rvs complex; r 1344 10 fwd complex; r 1344 10 rvs complex; r 1344 11 fwd complex; r 1344 11 rvs complex; r 1344 12 fwd complex; r 1344 12 rvs complex; r 1344 13 fwd complex; r 1344 13 rvs complex; r 1344 14 fwd complex; r 1344 14 rvs complex; r 1344 15 fwd complex; r 1344 15 rvs complex; r 1344 16 fwd complex; r 1344 16 rvs complex; r 1344 17 fwd complex; r 1344 17 rvs complex; r 1344 18 fwd complex; r 1344 18 rvs complex; r 1344 19 fwd complex; r 1344 19 rvs complex; r 1344 1 fwd complex; r 1344 1 rvs complex; r 1344 20 fwd complex; r 1344 20 rvs complex; r 1344 21 fwd complex; r 1344 21 rvs complex; r 1344 22 fwd complex; r 1344 22 rvs complex; r 1344 23 fwd complex; r 1344 23 rvs complex; r 1344 24 fwd complex; r 1344 24 rvs complex; r 1344 25 fwd complex; r 1344 25 rvs complex; r 1344 2 fwd complex; r 1344 2 rvs complex; r 1344 3 fwd complex; r 1344 3 rvs complex; r 1344 4 fwd complex; r 1344 4 rvs complex; r 1344 5 fwd complex; r 1344 5 rvs complex; r 1344 6 fwd complex; r 1344 6 rvs complex; r 1344 7 fwd complex; r 1344 7 rvs complex; r 1344 8 fwd complex; r 1344 8 rvs complex; r 1344 9 fwd complex; r 1344 9 rvs complex; r 1345 1 complex; r 1345 10 complex; r 1345 11 complex; r 1345 12 complex; r 1345 13 complex; r 1345 14 complex; r 1345 15 complex; r 1345 16 complex; r 1345 17 complex; r 1345 18 complex; r 1345 19 complex; r 1345 2 complex; r 1345 20 complex.

Boundary reactions, cytoplasm, leaves the system: r 1345 21 complex; r 1345 22 complex; r 1345 23 complex; r 1345 3 complex; r 1345 4 complex; r 1345 5 complex; r 1345 6 complex; r 1345 7 complex; r 1345 8 complex; r 1345 9 complex; r 1346 1 fwd complex; r 1346 1 rvs complex; r 1346 2 fwd complex; r 1346 2 rvs complex; r 1346 3 fwd complex; r 1346 3 rvs complex; r 1346 4 fwd complex; r 1346 4 rvs complex; r 1346 5 fwd complex; r 1346 5 rvs complex; r 1346 6 fwd complex; r 1346 6 rvs complex; r 1346 7 fwd complex; r 1346 7 rvs complex; r 1347 1 fwd complex; r 1347 1 rvs complex; r 1347 2 fwd complex; r 1347 2 rvs complex; r 1348 1 complex; r 1348 2 complex; r 1349 complex; r 1350 10 fwd complex; r 1350 10 rvs complex; r 1350 11 fwd complex; r 1350 11 rvs complex; r 1350 12 fwd complex; r 1350 12 rvs complex; r 1350 13 fwd complex; r 1350 13 rvs complex; r 1350 14 fwd complex; r 1350 14 rvs complex; r 1350 15 fwd complex; r 1350 15 rvs complex; r 1350 16 fwd complex; r 1350 16 rvs complex; r 1350 17 fwd complex; r 1350 17 rvs complex; r 1350 18 fwd complex; r 1350 18 rvs complex; r 1350 19 fwd complex; r 1350 19 rvs complex; r 1350 1 fwd complex; r 1350 1 rvs complex; r 1350 20 fwd complex; r 1350 20 rvs complex; r 1350 21 fwd complex; r 1350 21 rvs complex; r 1350 22 fwd complex; r 1350 22 rvs complex; r 1350 23 fwd complex; r 1350 23 rvs complex; r 1350 24 fwd complex; r 1350 24 rvs complex; r 1350 25 fwd complex; r 1350 25 rvs complex; r 1350 2 fwd complex; r 1350 2 rvs complex; r 1350 3 fwd complex; r 1350 3 rvs complex; r 1350 4 fwd complex; r 1350 4 rvs complex; r 1350 5 fwd complex; r 1350 5 rvs complex; r 1350 6 fwd complex; r 1350 6 rvs complex; r 1350 7 fwd complex; r 1350 7 rvs complex; r 1350 8 fwd complex; r 1350 8 rvs complex; r 1350 9 fwd complex; r 1350 9 rvs complex; r 1351 1 complex; r 1351 2 complex; r 1351 3 complex; r 1351 4 complex; r 1351 5 complex; r 1351 6 complex; r 1352 1 fwd complex; r 1352 1 rvs complex; r 1352 2 fwd complex; r 1352 2 rvs complex; r 1353 1 complex; r 1353 2 complex; r 1353 3 complex; r 1353 4 complex; r 1354 1 complex; r 1354 10 complex; r 1354 11 complex; r 1354 12 complex; r 1354 13 complex; r 1354 14 complex; r 1354 15 complex; r 1354 16 complex; r 1354 17 complex; r 1354 18 complex; r 1354 19 complex; r 1354 2 complex; r 1354 20 complex; r 1354 21 complex; r 1354 22 complex; r 1354 23 complex; r 1354 24 complex; r 1354 25 complex; r 1354 26 complex; r 1354 27 complex; r 1354 28 complex; r 1354 29 complex; r 1354 3 complex; r 1354 30 complex; r 1354 31 complex; r 1354 4 complex; r 1354 5 complex; r 1354 6 complex; r 1354 7 complex; r 1354 8 complex; r 1354 9 complex; r 1355 10 fwd complex; r 1355 10 rvs complex; r 1355 11 fwd complex; r 1355 11 rvs complex; r 1355 12 fwd complex; r 1355 12 rvs complex; r 1355 13 fwd complex; r 1355 13 rvs complex; r 1355 14 fwd complex; r 1355 14 rvs complex; r 1355 15 fwd complex; r 1355 15 rvs complex; r 1355 16 fwd complex; r 1355 16 rvs complex; r 1355 17 fwd complex; r 1355 17 rvs complex; r 1355 18 fwd complex; r 1355 18 rvs complex; r 1355 19 fwd complex; r 1355 19 rvs complex; r 1355 1 fwd complex; r 1355 1 rvs complex; r 1355 20 fwd complex; r 1355 20 rvs complex.

Boundary reactions, cytoplasm, leaves the system: r 1355 21 fwd complex; r 1355 21 rvs complex; r 1355 22 fwd complex; r 1355 22 rvs complex; r 1355 23 fwd complex; r 1355 23 rvs complex; r 1355 24 fwd complex; r 1355 24 rvs complex; r 1355 25 fwd complex; r 1355 25 rvs complex; r 1355 2 fwd complex; r 1355 2 rvs complex; r 1355 3 fwd complex; r 1355 3 rvs complex; r 1355 4 fwd complex; r 1355 4 rvs complex; r 1355 5 fwd complex; r 1355 5 rvs complex; r 1355 6 fwd complex; r 1355 6 rvs complex; r 1355 7 fwd complex; r 1355 7 rvs complex; r 1355 8 fwd complex; r 1355 8 rvs complex; r 1355 9 fwd complex; r 1355 9 rvs complex; r 1356 1 complex; r 1356 10 complex; r 1356 11 complex; r 1356 12 complex; r 1356 13 complex; r 1356 14 complex; r 1356 15 complex; r 1356 16 complex; r 1356 17 complex; r 1356 18 complex; r 1356 19 complex; r 1356 2 complex; r 1356 20 complex; r 1356 21 complex; r 1356 22 complex; r 1356 23 complex; r 1356 24 complex; r 1356 25 complex; r 1356 26 complex; r 1356 27 complex; r 1356 28 complex; r 1356 3 complex; r 1356 4 complex; r 1356 5 complex; r 1356 6 complex; r 1356 7 complex; r 1356 8 complex; r 1356 9 complex; r 1357 1 complex; r 1357 10 complex; r 1357 11 complex; r 1357 12 complex; r 1357 13 complex; r 1357 14 complex; r 1357 15 complex; r 1357 16 complex; r 1357 17 complex; r 1357 18 complex; r 1357 19 complex; r 1357 2 complex; r 1357 20 complex; r 1357 21 complex; r 1357 22 complex; r 1357 23 complex; r 1357 24 complex; r 1357 25 complex; r 1357 26 complex; r 1357 27 complex; r 1357 28 complex; r 1357 29 complex; r 1357 3 complex; r 1357 30 complex; r 1357 31 complex; r 1357 32 complex; r 1357 4 complex; r 1357 5 complex; r 1357 6 complex; r 1357 7 complex; r 1357 8 complex; r 1357 9 complex; r 1358 1 complex; r 1358 2 complex; r 1358 3 complex; r 1359 1 complex; r 1359 10 complex; r 1359 11 complex; r 1359 12 complex; r 1359 13 complex; r 1359 14 complex; r 1359 15 complex; r 1359 2 complex; r 1359 3 complex; r 1359 4 complex; r 1359 5 complex; r 1359 6 complex; r 1359 7 complex; r 1359 8 complex; r 1359 9 complex; r 1360 10 fwd complex; r 1360 10 rvs complex; r 1360 11 fwd complex; r 1360 11 rvs complex; r 1360 12 fwd complex; r 1360 12 rvs complex; r 1360 13 fwd complex; r 1360 13 rvs complex; r 1360 1 fwd complex; r 1360 1 rvs complex; r 1360 2 fwd complex; r 1360 2 rvs complex; r 1360 3 fwd complex; r 1360 3 rvs complex; r 1360 4 fwd complex; r 1360 4 rvs complex; r 1360 5 fwd complex; r 1360 5 rvs complex; r 1360 6 fwd complex; r 1360 6 rvs complex; r 1360 7 fwd complex; r 1360 7 rvs complex; r 1360 8 fwd complex; r 1360 8 rvs complex; r 1360 9 fwd complex; r 1360 9 rvs complex; r 1361 1 complex; r 1361 10 complex; r 1361 11 complex; r 1361 12 complex; r 1361 13 complex; r 1361 14 complex; r 1361 15 complex; r 1361 16 complex; r 1361 17 complex; r 1361 18 complex; r 1361 19 complex; r 1361 2 complex; r 1361 20 complex; r 1361 21 complex; r 1361 22 complex; r 1361 23 complex; r 1361 24 complex; r 1361 25 complex; r 1361 26 complex; r 1361 27 complex.

Boundary reactions, cytoplasm, leaves the system: r 1361 28 complex; r 1361 29 complex; r 1361 3 complex; r 1361 30 complex; r 1361 31 complex; r 1361 4 complex; r 1361 5 complex; r 1361 6 complex; r 1361 7 complex; r 1361 8 complex; r 1361 9 complex; r 1362 1 complex; r 1362 10 complex; r 1362 11 complex; r 1362 12 complex; r 1362 13 complex; r 1362 14 complex; r 1362 15 complex; r 1362 16 complex; r 1362 17 complex; r 1362 18 complex; r 1362 2 complex; r 1362 3 complex; r 1362 4 complex; r 1362 5 complex; r 1362 6 complex; r 1362 7 complex; r 1362 8 complex; r 1362 9 complex; r 1363 1 complex; r 1363 10 complex; r 1363 11 complex; r 1363 12 complex; r 1363 13 complex; r 1363 14 complex; r 1363 15 complex; r 1363 16 complex; r 1363 17 complex; r 1363 18 complex; r 1363 19 complex; r 1363 2 complex; r 1363 20 complex; r 1363 21 complex; r 1363 22 complex; r 1363 23 complex; r 1363 24 complex; r 1363 25 complex; r 1363 26 complex; r 1363 27 complex; r 1363 28 complex; r 1363 29 complex; r 1363 3 complex; r 1363 30 complex; r 1363 31 complex; r 1363 32 complex; r 1363 4 complex; r 1363 5 complex; r 1363 6 complex; r 1363 7 complex; r 1363 8 complex; r 1363 9 complex; r 1364 1 complex; r 1364 10 complex; r 1364 11 complex; r 1364 12 complex; r 1364 13 complex; r 1364 14 complex; r 1364 15 complex; r 1364 16 complex; r 1364 17 complex; r 1364 18 complex; r 1364 19 complex; r 1364 2 complex; r 1364 20 complex; r 1364 21 complex; r 1364 22 complex; r 1364 23 complex; r 1364 24 complex; r 1364 25 complex; r 1364 26 complex; r 1364 27 complex; r 1364 28 complex; r 1364 29 complex; r 1364 3 complex; r 1364 30 complex; r 1364 4 complex; r 1364 5 complex; r 1364 6 complex; r 1364 7 complex; r 1364 8 complex; r 1364 9 complex; r 1365 1 complex; r 1365 10 complex; r 1365 11 complex; r 1365 12 complex; r 1365 13 complex; r 1365 14 complex; r 1365 15 complex; r 1365 16 complex; r 1365 17 complex; r 1365 18 complex; r 1365 19 complex; r 1365 2 complex; r 1365 20 complex; r 1365 21 complex; r 1365 22 complex; r 1365 23 complex; r 1365 24 complex; r 1365 25 complex; r 1365 26 complex; r 1365 27 complex; r 1365 28 complex; r 1365 29 complex; r 1365 3 complex; r 1365 30 complex; r 1365 31 complex; r 1365 32 complex; r 1365 33 complex; r 1365 4 complex; r 1365 5 complex; r 1365 6 complex; r 1365 7 complex; r 1365 8 complex; r 1365 9 complex; r 1366 1 complex; r 1366 2 complex; r 1367 1 complex; r 1367 10 complex; r 1367 11 complex; r 1367 12 complex; r 1367 13 complex; r 1367 14 complex; r 1367 15 complex; r 1367 16 complex; r 1367 17 complex; r 1367 18 complex; r 1367 19 complex; r 1367 2 complex; r 1367 20 complex; r 1367 21 complex; r 1367 22 complex; r 1367 23 complex; r 1367 24 complex; r 1367 25 complex; r 1367 26 complex; r 1367 27 complex; r 1367 28 complex; r 1367 29 complex; r 1367 3 complex; r 1367 30 complex.

Boundary reactions, cytoplasm, leaves the system: r 1367 31 complex; r 1367 32 complex; r 1367 4 complex; r 1367 5 complex; r 1367 6 complex; r 1367 7 complex; r 1367 8 complex; r 1367 9 complex; r 1368 1 complex; r 1368 10 complex; r 1368 11 complex; r 1368 12 complex; r 1368 13 complex; r 1368 14 complex; r 1368 15 complex; r 1368 16 complex; r 1368 17 complex; r 1368 18 complex; r 1368 19 complex; r 1368 2 complex; r 1368 20 complex; r 1368 21 complex; r 1368 22 complex; r 1368 23 complex; r 1368 24 complex; r 1368 25 complex; r 1368 26 complex; r 1368 27 complex; r 1368 28 complex; r 1368 29 complex; r 1368 3 complex; r 1368 30 complex; r 1368 4 complex; r 1368 5 complex; r 1368 6 complex; r 1368 7 complex; r 1368 8 complex; r 1368 9 complex; r 1369 1 complex; r 1369 10 complex; r 1369 11 complex; r 1369 12 complex; r 1369 13 complex; r 1369 14 complex; r 1369 15 complex; r 1369 16 complex; r 1369 17 complex; r 1369 18 complex; r 1369 19 complex; r 1369 2 complex; r 1369 20 complex; r 1369 21 complex; r 1369 22 complex; r 1369 23 complex; r 1369 24 complex; r 1369 25 complex; r 1369 26 complex; r 1369 27 complex; r 1369 28 complex; r 1369 29 complex; r 1369 3 complex; r 1369 30 complex; r 1369 31 complex; r 1369 4 complex; r 1369 5 complex; r 1369 6 complex; r 1369 7 complex; r 1369 8 complex; r 1369 9 complex; r 1370 1 complex; r 1370 10 complex; r 1370 11 complex; r 1370 12 complex; r 1370 13 complex; r 1370 14 complex; r 1370 15 complex; r 1370 16 complex; r 1370 2 complex; r 1370 3 complex; r 1370 4 complex; r 1370 5 complex; r 1370 6 complex; r 1370 7 complex; r 1370 8 complex; r 1370 9 complex; r 1371 1 complex; r 1371 10 complex; r 1371 11 complex; r 1371 12 complex; r 1371 13 complex; r 1371 14 complex; r 1371 15 complex; r 1371 16 complex; r 1371 17 complex; r 1371 18 complex; r 1371 19 complex; r 1371 2 complex; r 1371 20 complex; r 1371 21 complex; r 1371 22 complex; r 1371 23 complex; r 1371 24 complex; r 1371 25 complex; r 1371 26 complex; r 1371 27 complex; r 1371 28 complex; r 1371 29 complex; r 1371 3 complex; r 1371 30 complex; r 1371 31 complex; r 1371 4 complex; r 1371 5 complex; r 1371 6 complex; r 1371 7 complex; r 1371 8 complex; r 1371 9 complex; r 1372 1 fwd complex; r 1372 1 rvs complex; r 1372 2 fwd complex; r 1372 2 rvs complex; r 1373 1 complex; r 1373 10 complex; r 1373 11 complex; r 1373 12 complex; r 1373 13 complex; r 1373 14 complex; r 1373 15 complex; r 1373 16 complex; r 1373 17 complex; r 1373 18 complex; r 1373 19 complex; r 1373 2 complex; r 1373 20 complex; r 1373 21 complex; r 1373 22 complex; r 1373 23 complex; r 1373 24 complex; r 1373 25 complex; r 1373 26 complex; r 1373 27 complex; r 1373 28 complex; r 1373 29 complex; r 1373 3 complex; r 1373 30 complex; r 1373 31 complex; r 1373 4 complex; r 1373 5 complex; r 1373 6 complex; r 1373 7 complex; r 1373 8 complex.

Boundary reactions, cytoplasm, leaves the system: r 1373 9 complex; r 1374 1 complex; r 1374 10 complex; r 1374 11 complex; r 1374 12 complex; r 1374 13 complex; r 1374 14 complex; r 1374 15 complex; r 1374 16 complex; r 1374 17 complex; r 1374 18 complex; r 1374 19 complex; r 1374 2 complex; r 1374 20 complex; r 1374 21 complex; r 1374 22 complex; r 1374 23 complex; r 1374 24 complex; r 1374 25 complex; r 1374 26 complex; r 1374 27 complex; r 1374 28 complex; r 1374 29 complex; r 1374 3 complex; r 1374 4 complex; r 1374 5 complex; r 1374 6 complex; r 1374 7 complex; r 1374 8 complex; r 1374 9 complex; r 1375 1 complex; r 1375 10 complex; r 1375 11 complex; r 1375 12 complex; r 1375 13 complex; r 1375 14 complex; r 1375 15 complex; r 1375 16 complex; r 1375 17 complex; r 1375 18 complex; r 1375 19 complex; r 1375 2 complex; r 1375 20 complex; r 1375 21 complex; r 1375 22 complex; r 1375 23 complex; r 1375 24 complex; r 1375 25 complex; r 1375 26 complex; r 1375 27 complex; r 1375 28 complex; r 1375 29 complex; r 1375 3 complex; r 1375 30 complex; r 1375 31 complex; r 1375 4 complex; r 1375 5 complex; r 1375 6 complex; r 1375 7 complex; r 1375 8 complex; r 1375 9 complex; r 1376 1 complex; r 1376 10 complex; r 1376 11 complex; r 1376 12 complex; r 1376 13 complex; r 1376 14 complex; r 1376 15 complex; r 1376 16 complex; r 1376 17 complex; r 1376 18 complex; r 1376 19 complex; r 1376 2 complex; r 1376 20 complex; r 1376 21 complex; r 1376 22 complex; r 1376 23 complex; r 1376 24 complex; r 1376 25 complex; r 1376 26 complex; r 1376 27 complex; r 1376 28 complex; r 1376 29 complex; r 1376 3 complex; r 1376 30 complex; r 1376 4 complex; r 1376 5 complex; r 1376 6 complex; r 1376 7 complex; r 1376 8 complex; r 1376 9 complex; r 1377 1 complex; r 1377 10 complex; r 1377 11 complex; r 1377 12 complex; r 1377 13 complex; r 1377 14 complex; r 1377 15 complex; r 1377 16 complex; r 1377 17 complex; r 1377 18 complex; r 1377 19 complex; r 1377 2 complex; r 1377 20 complex; r 1377 21 complex; r 1377 22 complex; r 1377 23 complex; r 1377 24 complex; r 1377 25 complex; r 1377 26 complex; r 1377 27 complex; r 1377 28 complex; r 1377 29 complex; r 1377 3 complex; r 1377 30 complex; r 1377 31 complex; r 1377 32 complex; r 1377 4 complex; r 1377 5 complex; r 1377 6 complex; r 1377 7 complex; r 1377 8 complex; r 1377 9 complex; r 1378 1 complex; r 1378 10 complex; r 1378 11 complex; r 1378 12 complex; r 1378 13 complex; r 1378 14 complex; r 1378 15 complex; r 1378 16 complex; r 1378 17 complex; r 1378 18 complex; r 1378 19 complex; r 1378 2 complex; r 1378 20 complex; r 1378 21 complex; r 1378 22 complex; r 1378 23 complex; r 1378 24 complex; r 1378 25 complex; r 1378 26 complex; r 1378 27 complex; r 1378 28 complex; r 1378 29 complex; r 1378 3 complex; r 1378 30 complex; r 1378 31 complex; r 1378 32 complex; r 1378 4 complex.